AGORA2 Corynebacterium glucuronolyticum ATCC 51867: Glycolysis/gluconeogenesis
Organism: Corynebacterium glucuronolyticum ATCC 51867
23 reactions and 25 genes.

- D-Glycerate 2-phosphate <-> H2O + Phosphoenolpyruvate in the cytosol. Enolase (EC 4.2.1.11), encoded by 548477.4.peg.2167.
- ADP + H+ + Phosphoenolpyruvate -> ATP + Pyruvate in the cytosol. Pyruvate Kinase (EC 2.7.1.40), encoded by g.2213.peg.167.
- L-lactate + NAD+ <-> H+ + NADH + Pyruvate in the cytosol. L-Lactate Dehydrogenase (EC 1.1.1.27), encoded by (g.2213.peg.568 or g.2213.peg.1313) or (g.2213.peg.1313 or g.2213.peg.568).
- ATP + D-Fructose 1-phosphate -> ADP + D-Fructose 1,6-bisphosphate + H+ in the cytosol. fructose-1-phosphate kinase (EC 2.7.1.56), encoded by 548477.4.peg.556.
- D-Fructose 1,6-bisphosphate <-> Dihydroxyacetone phosphate + Glyceraldehyde 3-phosphate in the cytosol. Fructose-Bisphosphate Aldolase (EC 4.1.2.13), encoded by 548477.4.peg.119.
- Dihydroxyacetone phosphate <-> Glyceraldehyde 3-phosphate in the cytosol. Triose-Phosphate Isomerase (EC 5.3.1.1), encoded by 548477.4.peg.681.
- Glyceraldehyde 3-phosphate + NAD+ + phosphate <-> 3-Phospho-D-glyceroyl phosphate + H+ + NADH in the cytosol. Glyceraldehyde-3-Phosphate Dehydrogenase (EC 1.2.1.12, 1.2.1.59), encoded by 548477.4.peg.679.
- 3-Phospho-D-glyceroyl phosphate + H2O -> 3-Phospho-D-glycerate + H+ + phosphate in the cytosol. Acylphosphatase (EC 3.6.1.7), encoded by g.2213.peg.523.
- 3-Phospho-D-glycerate + ATP <-> 3-Phospho-D-glyceroyl phosphate + ADP in the cytosol. Phosphoglycerate Kinase (EC 2.7.2.3), encoded by 548477.4.peg.680.
- 3-Phospho-D-glyceroyl phosphate <-> 2,3-bisphosphonato-D-glycerate(5-) + H+ in the cytosol. Diphosphoglyceromutase (EC 5.4.2.4), encoded by g.2213.peg.898.
- D-Glycerate 2-phosphate <-> 3-Phospho-D-glycerate in the cytosol. Phosphoglycerate Mutase (EC 5.4.2.1, 5.4.2.11, 5.4.2.12), encoded by 548477.4.peg.1650.
- D-Fructose 1,6-bisphosphate + H2O -> D-Fructose 6-phosphate + phosphate in the cytosol. Fructose-Bisphosphatase (EC 3.1.3.11), encoded by 548477.4.peg.2193.
- beta-D-glucose 6-phosphate <-> D-Fructose 6-phosphate in the cytosol. beta-D-Glucose 6-phosphate ketol-isomerase (EC 5.3.1.9), encoded by g.2213.peg.1722.
- ATP + D-Fructose 6-phosphate -> ADP + D-Fructose 1,6-bisphosphate + H+ in the cytosol. Phosphofructokinase (EC 2.7.1.11), encoded by 548477.4.peg.2357.
- D-Glucose 6-phosphate <-> D-Fructose 6-phosphate in the cytosol. Glucose-6-Phosphate Isomerase (EC 5.3.1.9), encoded by 548477.4.peg.2101.
- ATP + D-Glucose 1-phosphate + H+ -> ADP alpha-D-glucoside(2-) + Diphosphate in the cytosol. glucose-1-phosphate adenylyltransferase (EC 2.7.7.27), encoded by g.2213.peg.1798 and unknown gene.
- D-glucose + triphosphate(5-) -> D-Glucose 6-phosphate + H+ + Diphosphate in the cytosol. Polyphosphate glucokinase (EC 2.7.1.63), encoded by 548477.4.peg.581.
- D-Glucose 6-phosphate <-> beta-D-glucose 6-phosphate in the cytosol. alpha-D-Glucose 6-phosphate ketol-isomerase (EC 5.3.1.9), encoded by g.2213.peg.1722.
- D-Glucose 1-phosphate <-> D-Glucose 6-phosphate in the cytosol. Phosphoglucomutase (EC 5.4.2.2, 5.4.2.5, 5.4.2.8), encoded by g.2213.peg.1804.
- ATP + D-glucose -> ADP + D-Glucose 6-phosphate + H+ in the cytosol. Hexokinase (D-Glucose:ATP) (EC 2.7.1.1, 2.7.1.2), no gene assigned.
- dihydrolipoamide + NAD+ -> H+ + lipoamide + NADH in the cytosol. pyruvate dehydrogenase (dihydrolipoamide dehydrogenase) (EC 1.8.1.4), encoded by g.2213.peg.951 or g.2213.peg.246.
- GTP + Oxaloacetate -> CO2 + GDP + Phosphoenolpyruvate in the cytosol. Phosphoenolpyruvate Carboxykinase (GTP) (EC 4.1.1.32), encoded by 548477.4.peg.405.
- ATP + D-Tagatose 6-phosphate -> ADP + H+ + D-Tagatose 1,6-biphosphate in the cytosol. Phosphofructokinase (EC 2.7.1.11), encoded by (unknown gene and g.2213.peg.1343) or g.2213.peg.1881 or g.2213.peg.1054.

Genes: g.2213.peg.523, g.2213.peg.898, 548477.4.peg.2167, 548477.4.peg.119, 548477.4.peg.2193, 548477.4.peg.556, g.2213.peg.1722, 548477.4.peg.679, g.2213.peg.1798, 548477.4.peg.581, g.2213.peg.568, g.2213.peg.1313, g.2213.peg.951, g.2213.peg.246, 548477.4.peg.405, 548477.4.peg.2357, g.2213.peg.1343, g.2213.peg.1881, g.2213.peg.1054, 548477.4.peg.2101, 548477.4.peg.680, 548477.4.peg.1650, g.2213.peg.1804, g.2213.peg.167, 548477.4.peg.681